Dorea_formicigenerans (ChildrenGutMicrobialGEMs): Reactions with no subsystem (part 1 of 3)
Organism: Dorea formicigenerans
493 reactions.

1. Lysophospholipase L2 (2-acylglycerophosphoglycerol, n-C18:1) (rxn08851), EC 3.1.1.5
   H2O + 2-Acyl-sn-glycero-3-phosphoglycerol octadec-11-enoyl <-> H+ + octadecenoate + Glycerophosphoglycerol  (cyrosol)

2. Lysophospholipase L1 (2-acylglycerophosphoglycerol, n-C16:1) (periplasm) (rxn08814), EC 3.1.1.5
   H2O + 1-Acyl-sn-glycero-3-phosphoglycerol hexadec-9-enoyl <-> H+ + Glycerophosphoglycerol + hexadecenoate  (cyrosol)

3. Lysophospholipase L1 (2-acylglycerophosphoglycerol, n-C18:1) (periplasm) (rxn08816), EC 3.1.1.5
   H2O + 1-Acyl-sn-glycero-3-phosphoglycerol octadec-11-enoyl <-> H+ + octadecenoate + Glycerophosphoglycerol  (cyrosol)

4. Lysophospholipase L1 (2-acylglycerophosphoglycerol, n-C14:1) (periplasm) (rxn08812), EC 3.1.1.5
   H2O + 1-Acyl-sn-glycero-3-phosphoglycerol tetradec-7-enoyl <-> H+ + Glycerophosphoglycerol + tetradecenoate  (cyrosol)

5. Glycerophosphodiester phosphodiesterase (Glycerophosphoglycerol) (rxn08669), EC 3.1.4.46
   H2O + Glycerophosphoglycerol <-> Glycerol-3-phosphate + Glycerol  (cyrosol)

6. Lysophospholipase L1 (2-acylglycerophosphotidate, n-C16:1) (periplasm) (rxn08800), EC 3.1.1.5
   H2O + 1-hexadec-9-enoyl-sn-glycerol 3-phosphate <-> H+ + hexadecenoate + Glycerol-3-phosphate  (cyrosol)

7. Lysophospholipase L2 (2-acylglycerophosphotidate, n-C18:1) (rxn08823), EC 3.1.1.5
   H2O + 2-octadec-11-enoyl-sn-glycerol 3-phosphate <-> H+ + octadecenoate + Glycerol-3-phosphate  (cyrosol)

8. isoheptadecanoyl-CDPdiacylglycerol:sn-glycerol-3-phosphate 3-phosphatidyltransferase (rxn10259), EC 2.7.8.5
   Glycerol-3-phosphate + CDP-1,2-diisoheptadecanoylglycerol <-> CMP + Diisoheptadecanoylphosphatidylglycerophosphate  (cyrosol)

9. isoheptadecanoyl-Phosphatidylglycerophosphate phosphohydrolase (rxn10265), EC 3.1.3.27
   H2O + Diisoheptadecanoylphosphatidylglycerophosphate -> H+ + Phosphate + Diisoheptadecanoylphosphatidylglycerol  (cyrosol)
   Genes: unknown gene

10. isoheptadecanoyl-cardiolipin synthase (rxn10337)
   2 Diisoheptadecanoylphosphatidylglycerol <-> Glycerol + Isoheptadecanoylcardiolipin (B. subtilis)  (cyrosol)

11. isopentadecanoyl-cardiolipin synthase (rxn10340)
   2 Diisopentadecanoylphosphatidylglycerol <-> Isopentadecanoylcardiolipin (B. subtilis) + Glycerol  (cyrosol)

12. palmitoyl-cardiolipin synthase (rxn10334)
   2 Phosphatidylglycerol dihexadecanoyl <-> Glycerol + Palmitoylcardiolipin (B. subtilis)  (cyrosol)

13. anteisoheptadecanoyl-cardiolipin synthase (rxn10338)
   2 Dianteisoheptadecanoylphosphatidylglycerol <-> Glycerol + Anteisoheptadecanoylcardiolipin (B. subtilis)  (cyrosol)

14. anteisopentadecanoyl-cardiolipin synthase (rxn10341)
   2 Dianteisopentadecanoylphosphatidylglycerol <-> Glycerol + Anteisopentadecanoylcardiolipin (B. subtilis)  (cyrosol)

15. myristoyl-cardiolipin synthase (rxn10335)
   2 Phosphatidylglycerol ditetradecanoyl <-> Glycerol + Myristoylcardiolipin (B. subtilis)  (cyrosol)

16. isohexadecanoyl-cardiolipin synthase (rxn10342)
   2 Diisohexadecanoylphosphatidylglycerol <-> Glycerol + Isohexadecanoylcardiolipin (B. subtilis)  (cyrosol)

17. isotetradecanoyl-cardiolipin synthase (rxn10339)
   2 Diisotetradecanoylphosphatidylglycerol <-> Glycerol + Isotetradecanoylcardiolipin (B. subtilis)  (cyrosol)

18. stearoyl-cardiolipin synthase (rxn10336)
   2 Phosphatidylglycerol dioctadecanoyl <-> Glycerol + Stearoylcardiolipin (B. subtilis)  (cyrosol)

19. GramPositiveBiomass auto biomass (biomass0)
   0.186842 L-Threonine + 0.409331 Glycine + 41.2914 ATP + 0.00793966 CoA + 0.193398 L-Arginine + 37.16 H2O + 0.0158635 TTP + 0.113498 L-Methionine + 0.267561 L-Alanine + 0.00793966 NADP + 0.00793966 Pyridoxal phosphate + 0.307716 L-Valine + 0.00793966 Menaquinone 8 + 0.0424026 GTP + 0.00793966 ACP + 0.00793966 NAD + 0.00793966 Riboflavin + 0.261005 L-Glutamate + 0.148326 L-Aspartate + 0.216753 L-Serine + 0.00793966 Siroheme + 0.00793966 Fe2+ + 0.0261242 CTP + 0.161028 L-Proline + 0.00180606 Bactoprenyl diphosphate + 0.00180606 Peptidoglycan polymer (n subunits) + 0.056954 L-Cysteine + 0.261005 L-Glutamine + 0.0158635 dATP + 0.00793966 GSH + 0.34746 L-Leucine + 0.11104 L-Tyrosine + 0.00793966 Tetrahydrofolate + 0.0819482 L-Histidine + 0.00793966 K+ + 0.00793966 S-Adenosyl-L-methionine + Protein biosynthesis + 0.00793966 5-Methyltetrahydrofolate + 0.00793966 10-Formyltetrahydrofolate + 0.0282247 UTP + DNA replication + 0.00793966 Co2+ + 0.148326 L-Asparagine + 0.00858713 Isoheptadecanoylcardiolipin (B. subtilis) + 0.00858713 Diisoheptadecanoylphosphatidylglycerol + 0.00793966 FAD + 0.00793966 Ubiquinone-8 + 0.00858713 Dianteisoheptadecanoylphosphatidylglycerol + 0.00858713 Anteisoheptadecanoylcardiolipin (B. subtilis) + 0.0544956 L-Tryptophan + 0.00793966 Calomide + 0.00793966 TPP + RNA transcription + 0.270429 L-Isoleucine + 0.00180606 glycerol teichoic acid (n=45), linked, glucose substituted + 0.176189 L-Phenylalanine + 0.00858713 Dianteisoheptadecanoylphosphatidylethanolamine + 0.00793966 2-Demethylmenaquinone 8 + 0.0110124 dGTP + 0.00793966 Cl- + 0.00858713 Diisoheptadecanoylphosphatidylethanolamine + 0.00858713 phosphatidylethanolamine dioctadecanoyl + 0.323695 L-Lysine + 0.0110124 dCTP + 0.00793966 Sulfate + 0.00180606 glycerol teichoic acid (n=45), linked, unsubstituted + 0.00793966 Cu2+ + 0.00858713 Stearoylcardiolipin (B. subtilis) + 0.00858713 Phosphatidylglycerol dioctadecanoyl + 0.00180606 glycerol teichoic acid (n=45), linked, D-ala substituted + 0.00793966 Mg + 0.00793966 fe3 + 0.00180606 Stearoyllipoteichoic acid (n=24), linked, glucose substituted + 0.00793966 Zn2+ + 0.00180606 Anteisoheptadecanoyllipoteichoic acid (n=24), linked, unsubstituted + 0.00180606 Isoheptadecanoyllipoteichoic acid (n=24), linked, glucose substituted + 0.00180606 Isoheptadecanoyllipoteichoic acid (n=24), linked, D-alanine substituted + 0.00793966 Spermidine + 0.00793966 Mn2+ + 0.00180606 Anteisoheptadecanoyllipoteichoic acid (n=24), linked, glucose substituted + 0.00793966 Putrescine + 0.00180606 Anteisoheptadecanoyllipoteichoic acid (n=24), linked, D-alanine substituted + 0.00180606 Stearoyllipoteichoic acid (n=24), linked, D-alanine substituted + 0.00180606 Isoheptadecanoyllipoteichoic acid (n=24), linked, N-acetyl-D-glucosamine + 0.00793966 Ca2+ + 0.00180606 Stearoyllipoteichoic acid (n=24), linked, N-acetyl-D-glucosamine + 0.00180606 Stearoyllipoteichoic acid (n=24), linked, unsubstituted + 0.00180606 tcam + 0.00180606 Anteisoheptadecanoyllipoteichoic acid (n=24), linked, N-acetyl-D-glucosamine + 0.00793966 Heme + 0.00180606 Isoheptadecanoyllipoteichoic acid (n=24), linked, unsubstituted -> 41.257 H+ + 41.257 ADP + 0.184898 PPi + 41.2491 Phosphate + 0.00722423 Peptidoglycan polymer (n-1 subunits) + 0.00793966 Dimethylbenzimidazole + 0.00793966 Cobinamide + 0.00793966 apo-ACP + Biomass  (cyrosol)

20. Peptidoglycan subunit synthesis (rxn10199)
   Peptidoglycan polymer (n-1 subunits) + Undecaprenyl-diphospho-N-acetylmuramoyl--N-acetylglucosamine-L-ala-D-glu-meso-2-6-diaminopimeloyl-D-ala-D-ala <-> Bactoprenyl diphosphate + Peptidoglycan polymer (n subunits)  (cyrosol)

21. Teichoic acid (glucose substituted) export (rxn10195), EC 3.6.3.40
   Peptidoglycan polymer (n-1 subunits) + Prenol-45n teichoic acid-glucose substituted <-> Undecaprenylphosphate + glycerol teichoic acid (n=45), linked, glucose substituted  (cyrosol)

22. Teichoic acid (unsubstituted) export (rxn10194), EC 3.6.3.40
   Peptidoglycan polymer (n-1 subunits) + Prenol-45n teichoic acid <-> Undecaprenylphosphate + glycerol teichoic acid (n=45), linked, unsubstituted  (cyrosol)

23. Teichoic acid (D-alanine substituted) export (rxn10196), EC 3.6.3.40
   Peptidoglycan polymer (n-1 subunits) + Prenol-45n teichoic acid-alanine substituted <-> Undecaprenylphosphate + glycerol teichoic acid (n=45), linked, D-ala substituted  (cyrosol)

24. UDP-N-acetylglucosamine:undecaprenylphosphate N-acetylglucosamine -1-phosphate transferase (rxn08040), EC 2.7.8.33
   UDP-N-acetylglucosamine + Undecaprenylphosphate -> UMP + Undecaprenyl diphospho N-acetyl-glucosamine  (cyrosol)
   Genes: unknown gene

25. UDP-N-acetyl-D-mannosamine:N-acetyl-beta-D- (rxn03852), EC 2.4.1.187
   UDP-N-acetyl-D-mannosamine + Undecaprenyl diphospho N-acetyl-glucosamine -> UDP + N-Acetyl-beta-D-mannosaminyl-1,4-N-acetyl-D- glucosaminyldiphosphoundecaprenol  (cyrosol)
   Genes: unknown gene

26. CDP-glycerol:poly(glycerophosphate) glycerophosphotransferase (rxn10192), EC 2.7.8.12
   45 CDPglycerol + N-Acetyl-beta-D-mannosaminyl-1,4-N-acetyl-D- glucosaminyldiphosphoundecaprenol -> 45 CMP + Prenol-45n teichoic acid  (cyrosol)
   Genes: unknown gene

27. Poly(glycerol-phosphate) alpha-glucosyltransferase (rxn10193), EC 2.4.1.52
   Prenol-45n teichoic acid + 45 UDP-glucose -> 45 UDP + Prenol-45n teichoic acid-glucose substituted  (cyrosol)
   Genes: unknown gene

28. D-alanine-poly(phosphoribitol) ligase (rxn10191), EC 6.1.1.13
   45 ATP + 45 D-Alanine + Prenol-45n teichoic acid -> 45 PPi + 45 AMP + Prenol-45n teichoic acid-alanine substituted  (cyrosol)
   Genes: unknown gene

29. anteisoheptadecanoyl-glycerol-3-phosphate O-acyltransferase (rxn10206), EC 2.3.1.15
   fa12coa + Glycerol-3-phosphate -> 1-anteisoheptadecanoyl-sn-glycerol 3-phosphate + CoA  (cyrosol)

30. anteisoheptadecanoyl-1-acylglycerol-3-phosphate O-acyltransferase (rxn10215), EC 2.3.1.51
   1-anteisoheptadecanoyl-sn-glycerol 3-phosphate + fa12coa -> 1,2-dianteisoheptadecanoyl-sn-glycerol 3-phosphate + CoA  (cyrosol)

31. anteisoheptadecanoyl-phosphatidate cytidylyltransferase (rxn10221), EC 2.7.7.41
   1,2-dianteisoheptadecanoyl-sn-glycerol 3-phosphate + CTP <-> PPi + CDP-1,2-dianteisoheptadecanoylglycerol  (cyrosol)

32. anteisoheptadecanoyl-CDPdiacylglycerol-serine O-phosphatidyltransferase (rxn10227), EC 2.7.8.8
   L-Serine + CDP-1,2-dianteisoheptadecanoylglycerol -> H+ + CMP + Dianteisoheptadecanoylphosphatidylserine  (cyrosol)

33. anteisoheptadecanoyl-phosphatidylserine decarboxylase (rxn10233), EC 4.1.1.65
   2 H+ + Dianteisoheptadecanoylphosphatidylserine <-> CO2 + Dianteisoheptadecanoylphosphatidylethanolamine  (cyrosol)

34. anteisoheptadecanoyl-CDPdiacylglycerol:sn-glycerol-3-phosphate 3-phosphatidyltransferase (rxn10260), EC 2.7.8.5
   Glycerol-3-phosphate + CDP-1,2-dianteisoheptadecanoylglycerol <-> CMP + Dianteisoheptadecanoylphosphatidylglycerophosphate  (cyrosol)

35. anteisoheptadecanoyl-Phosphatidylglycerophosphate phosphohydrolase (rxn10266), EC 3.1.3.27
   H2O + Dianteisoheptadecanoylphosphatidylglycerophosphate -> H+ + Phosphate + Dianteisoheptadecanoylphosphatidylglycerol  (cyrosol)
   Genes: unknown gene

36. anteisoheptadecanoyl-Diacylglycerol kinase (rxn10254), EC 2.7.1.107
   ATP + 1,2-Dianteisoheptadecanoyl-sn-glycerol <-> ADP + 1,2-dianteisoheptadecanoyl-sn-glycerol 3-phosphate  (cyrosol)

37. Lysophospholipase L2 (2-acylglycerophosphotidate, n-C18:0) (rxn08822), EC 3.1.1.5
   H2O + 2-octadecanoyl-sn-glycerol 3-phosphate <-> H+ + Glycerol-3-phosphate + ocdca  (cyrosol)

38. myristoyl-glycerol-3-phosphate O-acyltransferase (rxn10203), EC 2.3.1.15
   Glycerol-3-phosphate + Myristoyl-CoA -> CoA + 1-tetradecanoyl-sn-glycerol 3-phosphate  (cyrosol)

39. myristoyl-1-acylglycerol-3-phosphate O-acyltransferase (rxn10212), EC 2.3.1.51
   1-tetradecanoyl-sn-glycerol 3-phosphate + Myristoyl-CoA -> CoA + 1,2-ditetradecanoyl-sn-glycerol 3-phosphate  (cyrosol)

40. diacylglycerol kinase (n-C14:0) (rxn08295), EC 2.7.1.107
   ATP + 1,2-Diacyl-sn-glycerol ditetradecanoyl <-> ADP + 1,2-ditetradecanoyl-sn-glycerol 3-phosphate  (cyrosol)

41. CDP-diacylglycerol synthetase (n-C14:0) (rxn08307), EC 2.7.7.41
   CTP + 1,2-ditetradecanoyl-sn-glycerol 3-phosphate <-> PPi + CDP-1,2-ditetradecanoylglycerol  (cyrosol)

42. Phosphatidylserine syntase (n-C14:0) (rxn09206), EC 2.7.8.8
   L-Serine + CDP-1,2-ditetradecanoylglycerol -> H+ + CMP + phosphatidylserine ditetradecanoyl  (cyrosol)

43. Phosphatidylserine decarboxylase (n-C14:0) (rxn09198), EC 4.1.1.65
   2 H+ + phosphatidylserine ditetradecanoyl <-> CO2 + phosphatidylethanolamine ditetradecanoyl  (cyrosol)

44. Phosphatidylglycerol synthase (n-C14:0) (rxn09109), EC 2.7.8.5
   Glycerol-3-phosphate + CDP-1,2-ditetradecanoylglycerol <-> CMP + Phosphatidylglycerophosphate ditetradecanoyl  (cyrosol)

45. Lysophospholipase L1 (2-acylglycerophosphotidate, n-C14:0) (periplasm) (rxn08797), EC 3.1.1.5
   H2O + 1-tetradecanoyl-sn-glycerol 3-phosphate <-> H+ + Glycerol-3-phosphate + Myristic acid  (cyrosol)

46. glycerol-3-phosphate acyltransferase (C16:0) (rxn08549), EC 2.3.1.15
   Glycerol-3-phosphate + Palmitoyl-ACP -> ACP + 1-hexadecanoyl-sn-glycerol 3-phosphate  (cyrosol)

47. 2-methylpropionyl-CoA:[acyl-carrier-protein] transferase (rxn05408), EC 2.3.1.0
   ACP + Isobutyryl-CoA <-> CoA + isobutyryl-ACP  (cyrosol)

48. 2-methylpropionyl-ACP:malonyl-[acyl-carrier-protein] C-acyltransferase (decarboxylating) (rxn05409), EC 2.3.1.0
   H+ + isobutyryl-ACP + Malonyl-acyl-carrierprotein- -> CO2 + ACP + 4-methyl-3-oxo-pentanoyl-ACP  (cyrosol)

49. hexadecanoyl-ACP:[acyl-carrier-protein] transferase (rxn05458), EC 2.3.1.2
   CoA + hexadecanoyl-acp <-> ACP + Palmitoyl-CoA  (cyrosol)

50. palmitoyl-1-acylglycerol-3-phosphate O-acyltransferase (rxn10211), EC 2.3.1.51
   Palmitoyl-CoA + 1-hexadecanoyl-sn-glycerol 3-phosphate -> CoA + 1,2-dihexadecanoyl-sn-glycerol 3-phosphate  (cyrosol)

51. diacylglycerol kinase (n-C16:0) (rxn08297), EC 2.7.1.107
   ATP + 1,2-Diacyl-sn-glycerol dihexadecanoyl <-> ADP + 1,2-dihexadecanoyl-sn-glycerol 3-phosphate  (cyrosol)

52. CDP-diacylglycerol synthetase (n-C16:0) (rxn08309), EC 2.7.7.41
   1,2-dihexadecanoyl-sn-glycerol 3-phosphate + CTP <-> PPi + CDP-1,2-dihexadecanoylglycerol  (cyrosol)

53. Phosphatidylserine syntase (n-C16:0) (rxn09208), EC 2.7.8.8
   L-Serine + CDP-1,2-dihexadecanoylglycerol -> H+ + CMP + phosphatidylserine dihexadecanoyl  (cyrosol)

54. Phosphatidylserine decarboxylase (n-C16:0) (rxn09200), EC 4.1.1.65
   2 H+ + phosphatidylserine dihexadecanoyl <-> CO2 + phosphatidylethanolamine dihexadecanoyl  (cyrosol)

55. Phosphatidylglycerol synthase (n-C16:0) (rxn09111), EC 2.7.8.5
   Glycerol-3-phosphate + CDP-1,2-dihexadecanoylglycerol <-> CMP + Phosphatidylglycerophosphate dihexadecanoyl  (cyrosol)

56. palmitoyl-glycerol-3-phosphate O-acyltransferase (rxn10202), EC 2.3.1.15
   Glycerol-3-phosphate + Palmitoyl-CoA -> CoA + 1-hexadecanoyl-sn-glycerol 3-phosphate  (cyrosol)

57. Lysophospholipase L1 (2-acylglycerophosphotidate, n-C16:0) (periplasm) (rxn08799), EC 3.1.1.5
   H2O + 1-hexadecanoyl-sn-glycerol 3-phosphate <-> H+ + Glycerol-3-phosphate + Palmitate  (cyrosol)

58. anteisopentadecanoyl-glycerol-3-phosphate O-acyltransferase (rxn10209), EC 2.3.1.15
   Glycerol-3-phosphate + fa4coa -> CoA + 1-anteisopentadecanoyl-sn-glycerol 3-phosphate  (cyrosol)

59. anteisopentadecanoyl-1-acylglycerol-3-phosphate O-acyltransferase (rxn10218), EC 2.3.1.51
   fa4coa + 1-anteisopentadecanoyl-sn-glycerol 3-phosphate -> CoA + 1,2-dianteisopentadecanoyl-sn-glycerol 3-phosphate  (cyrosol)

60. anteisopentadecanoyl-Diacylglycerol kinase (rxn10257), EC 2.7.1.107
   ATP + 1,2-Dianteisopentadecanoyl-sn-glycerol <-> ADP + 1,2-dianteisopentadecanoyl-sn-glycerol 3-phosphate  (cyrosol)

61. anteisopentadecanoyl-phosphatidate cytidylyltransferase (rxn10224), EC 2.7.7.41
   CTP + 1,2-dianteisopentadecanoyl-sn-glycerol 3-phosphate <-> PPi + CDP-1,2-dianteisopentadecanoylglycerol  (cyrosol)

62. anteisopentadecanoyl-CDPdiacylglycerol-serine O-phosphatidyltransferase (rxn10230), EC 2.7.8.8
   L-Serine + CDP-1,2-dianteisopentadecanoylglycerol -> H+ + CMP + Dianteisopentadecanoylphosphatidylserine  (cyrosol)

63. anteisopentadecanoyl-phosphatidylserine decarboxylase (rxn10236), EC 4.1.1.65
   2 H+ + Dianteisopentadecanoylphosphatidylserine <-> CO2 + Dianteisopentadecanoylphosphatidylethanolamine  (cyrosol)

64. anteisopentadecanoyl-CDPdiacylglycerol:sn-glycerol-3-phosphate 3-phosphatidyltransferase (rxn10263), EC 2.7.8.5
   Glycerol-3-phosphate + CDP-1,2-dianteisopentadecanoylglycerol <-> CMP + Dianteisopentadecanoylphosphatidylglycerophosphate  (cyrosol)

65. glycerol-3-phosphate acyltransferase (C18:0) (rxn08551), EC 2.3.1.15
   Glycerol-3-phosphate + Octadecanoyl-ACP -> ACP + 1-octadecanoyl-sn-glycerol 3-phosphate  (cyrosol)

66. 13-methyl-tetra-decanoyl-ACP:[acyl-carrier-protein] transferase (rxn05453), EC 2.3.1.0
   CoA + 13-methyl-tetra-decanoyl-ACP <-> ACP + fa3coa  (cyrosol)

67. isopentadecanoyl-1-acylglycerol-3-phosphate O-acyltransferase (rxn10217), EC 2.3.1.51
   fa3coa + 1-isopentadecanoyl-sn-glycerol 3-phosphate -> CoA + 1,2-diisopentadecanoyl-sn-glycerol 3-phosphate  (cyrosol)

68. isopentadecanoyl-Diacylglycerol kinase (rxn10256), EC 2.7.1.107
   ATP + 1,2-Diisopentadecanoyl-sn-glycerol <-> ADP + 1,2-diisopentadecanoyl-sn-glycerol 3-phosphate  (cyrosol)

69. isopentadecanoyl-phosphatidate cytidylyltransferase (rxn10223), EC 2.7.7.41
   CTP + 1,2-diisopentadecanoyl-sn-glycerol 3-phosphate <-> PPi + CDP-1,2-diisopentadecanoylglycerol  (cyrosol)

70. isopentadecanoyl-CDPdiacylglycerol-serine O-phosphatidyltransferase (rxn10229), EC 2.7.8.8
   L-Serine + CDP-1,2-diisopentadecanoylglycerol -> H+ + CMP + Diisopentadecanoylphosphatidylserine  (cyrosol)

71. isopentadecanoyl-phosphatidylserine decarboxylase (rxn10235), EC 4.1.1.65
   2 H+ + Diisopentadecanoylphosphatidylserine <-> CO2 + Diisopentadecanoylphosphatidylethanolamine  (cyrosol)

72. isopentadecanoyl-CDPdiacylglycerol:sn-glycerol-3-phosphate 3-phosphatidyltransferase (rxn10262), EC 2.7.8.5
   Glycerol-3-phosphate + CDP-1,2-diisopentadecanoylglycerol <-> CMP + Diisopentadecanoylphosphatidylglycerophosphate  (cyrosol)

73. isopentadecanoyl-glycerol-3-phosphate O-acyltransferase (rxn10208), EC 2.3.1.15
   Glycerol-3-phosphate + fa3coa -> CoA + 1-isopentadecanoyl-sn-glycerol 3-phosphate  (cyrosol)

74. 14-methyl-hexa-decanoyl-ACP:[acyl-carrier-protein] transferase (rxn05452), EC 2.3.1.0
   CoA + 14-methyl-hexa-decanoyl-ACP <-> fa12coa + ACP  (cyrosol)

75. stearyl-ACP:[acyl-carrier-protein] transferase (rxn05459), EC 2.3.1.3
   CoA + Octodecanoyl-ACP <-> ACP + strcoa  (cyrosol)

76. stearoyl-glycerol-3-phosphate O-acyltransferase (rxn10204), EC 2.3.1.15
   Glycerol-3-phosphate + strcoa -> CoA + 1-octadecanoyl-sn-glycerol 3-phosphate  (cyrosol)

77. Lysophospholipase L1 (2-acylglycerophosphotidate, n-C18:0) (periplasm) (rxn08801), EC 3.1.1.5
   H2O + 1-octadecanoyl-sn-glycerol 3-phosphate <-> H+ + Glycerol-3-phosphate + ocdca  (cyrosol)

78. Phosphatidylglycerol synthase (n-C18:1) (rxn09114), EC 2.7.8.5
   Glycerol-3-phosphate + CDP-1,2-dioctadec-11-enoylglycerol <-> CMP + Phosphatidylglycerophosphate dioctadec-11-enoyl  (cyrosol)

79. Lysophospholipase L2 (2-acylglycerophosphotidate, n-C12:0) (rxn08817), EC 3.1.1.5
   H2O + 2-dodecanoyl-sn-glycerol 3-phosphate <-> H+ + Glycerol-3-phosphate + ddca  (cyrosol)

80. Lysophospholipase L2 (2-acylglycerophosphotidate, n-C16:1) (rxn08821), EC 3.1.1.5
   H2O + 2-hexadec-9-enoyl-sn-glycerol 3-phosphate <-> H+ + hexadecenoate + Glycerol-3-phosphate  (cyrosol)

81. isoheptadecanoyl-glycerol-3-phosphate O-acyltransferase (rxn10205), EC 2.3.1.15
   Glycerol-3-phosphate + fa11coa -> CoA + 1-isoheptadecanoyl-sn-glycerol 3-phosphate  (cyrosol)

82. isoheptadecanoyl-1-acylglycerol-3-phosphate O-acyltransferase (rxn10214), EC 2.3.1.51
   fa11coa + 1-isoheptadecanoyl-sn-glycerol 3-phosphate -> CoA + 1,2-diisoheptadecanoyl-sn-glycerol 3-phosphate  (cyrosol)

83. isoheptadecanoyl-Diacylglycerol kinase (rxn10253), EC 2.7.1.107
   ATP + 1,2-Diisoheptadecanoyl-sn-glycerol <-> ADP + 1,2-diisoheptadecanoyl-sn-glycerol 3-phosphate  (cyrosol)

84. isoheptadecanoyl-phosphatidate cytidylyltransferase (rxn10220), EC 2.7.7.41
   CTP + 1,2-diisoheptadecanoyl-sn-glycerol 3-phosphate <-> PPi + CDP-1,2-diisoheptadecanoylglycerol  (cyrosol)

85. isoheptadecanoyl-CDPdiacylglycerol-serine O-phosphatidyltransferase (rxn10226), EC 2.7.8.8
   L-Serine + CDP-1,2-diisoheptadecanoylglycerol -> H+ + CMP + Diisoheptadecanoylphosphatidylserine  (cyrosol)

86. isoheptadecanoyl-phosphatidylserine decarboxylase (rxn10232), EC 4.1.1.65
   2 H+ + Diisoheptadecanoylphosphatidylserine <-> CO2 + Diisoheptadecanoylphosphatidylethanolamine  (cyrosol)

87. Lysophospholipase L1 (2-acylglycerophosphotidate, n-C18:1) (periplasm) (rxn08802), EC 3.1.1.5
   H2O + 1-octadec-11-enoyl-sn-glycerol 3-phosphate <-> H+ + octadecenoate + Glycerol-3-phosphate  (cyrosol)

88. Phosphatidylglycerol synthase (n-C14:1) (rxn09110), EC 2.7.8.5
   Glycerol-3-phosphate + CDP-1,2-ditetradec-7-enoylglycerol <-> CMP + Phosphatidylglycerophosphate ditetradec-7-enoyl  (cyrosol)

89. glycerol-3-phosphate acyltransferase (C18:1) (rxn08552), EC 2.3.1.15
   Glycerol-3-phosphate + Octadecenoyl-ACP -> ACP + 1-octadec-11-enoyl-sn-glycerol 3-phosphate  (cyrosol)

90. 3-methylbutanoyl-CoA:[acyl-carrier-protein] transferase (rxn05383), EC 2.3.1.0
   ACP + Isovaleryl-CoA <-> CoA + isovaleryl-ACP  (cyrosol)

91. 3-methylbutanoyl-ACP:malonyl-[acyl-carrier-protein] C-acyltransferase (decarboxylating) (rxn05384), EC 2.3.1.0
   H+ + Malonyl-acyl-carrierprotein- + isovaleryl-ACP -> CO2 + ACP + 5-methyl-3-oxo-hexanoyl-ACP  (cyrosol)

92. 14-methyl-pentadecanoyl-ACP:[acyl-carrier-protein] transferase (rxn05456), EC 2.3.1.0
   CoA + 14-methyl-pentadecanoyl-ACP <-> ACP + fa6coa  (cyrosol)

93. isohexadecanoyl-1-acylglycerol-3-phosphate O-acyltransferase (rxn10219), EC 2.3.1.51
   1-isohexadecanoyl-sn-glycerol 3-phosphate + fa6coa -> CoA + 1,2-diisohexadecanoyl-sn-glycerol 3-phosphate  (cyrosol)

94. isohexadecanoyl-phosphatidate cytidylyltransferase (rxn10225), EC 2.7.7.41
   1,2-diisohexadecanoyl-sn-glycerol 3-phosphate + CTP <-> PPi + CDP-1,2-diisohexadecanoylglycerol  (cyrosol)

95. isohexadecanoyl-CDPdiacylglycerol:sn-glycerol-3-phosphate 3-phosphatidyltransferase (rxn10264), EC 2.7.8.5
   Glycerol-3-phosphate + CDP-1,2-diisohexadecanoylglycerol <-> CMP + Diisohexadecanoylphosphatidylglycerophosphate  (cyrosol)

96. isohexadecanoyl-CDPdiacylglycerol-serine O-phosphatidyltransferase (rxn10231), EC 2.7.8.8
   L-Serine + CDP-1,2-diisohexadecanoylglycerol -> H+ + CMP + Diisohexadecanoylphosphatidylserine  (cyrosol)

97. isohexadecanoyl-phosphatidylserine decarboxylase (rxn10237), EC 4.1.1.65
   2 H+ + Diisohexadecanoylphosphatidylserine <-> CO2 + Diisohexadecanoylphosphatidylethanolamine  (cyrosol)

98. isohexadecanoyl-Diacylglycerol kinase (rxn10258), EC 2.7.1.107
   ATP + 1,2-Diisohexadecanoyl-sn-glycerol <-> ADP + 1,2-diisohexadecanoyl-sn-glycerol 3-phosphate  (cyrosol)

99. isohexadecanoyl-glycerol-3-phosphate O-acyltransferase (rxn10210), EC 2.3.1.15
   Glycerol-3-phosphate + fa6coa -> CoA + 1-isohexadecanoyl-sn-glycerol 3-phosphate  (cyrosol)

100. 12-methyl-tridecanoyl-ACP:[acyl-carrier-protein] transferase (rxn05455), EC 2.3.1.0
   CoA + 12-methyl-tridecanoyl-ACP <-> ACP + fa1coa  (cyrosol)

101. isotetradecanoyl-glycerol-3-phosphate O-acyltransferase (rxn10207), EC 2.3.1.15
   Glycerol-3-phosphate + fa1coa -> CoA + 1-isotetradecanoyl-sn-glycerol 3-phosphate  (cyrosol)

102. isotetradecanoyl-1-acylglycerol-3-phosphate O-acyltransferase (rxn10216), EC 2.3.1.51
   fa1coa + 1-isotetradecanoyl-sn-glycerol 3-phosphate -> CoA + 1,2-diisotetradecanoyl-sn-glycerol 3-phosphate  (cyrosol)

103. isotetradecanoyl-Diacylglycerol kinase (rxn10255), EC 2.7.1.107
   ATP + 1,2-Diisotetradecanoyl-sn-glycerol <-> ADP + 1,2-diisotetradecanoyl-sn-glycerol 3-phosphate  (cyrosol)

104. isotetradecanoyl-phosphatidate cytidylyltransferase (rxn10222), EC 2.7.7.41
   CTP + 1,2-diisotetradecanoyl-sn-glycerol 3-phosphate <-> PPi + CDP-1,2-diisotetradecanoylglycerol  (cyrosol)

105. isotetradecanoyl-CDPdiacylglycerol:sn-glycerol-3-phosphate 3-phosphatidyltransferase (rxn10261), EC 2.7.8.5
   Glycerol-3-phosphate + CDP-1,2-diisotetradecanoylglycerol <-> CMP + Diisotetradecanoylphosphatidylglycerophosphate  (cyrosol)

106. isotetradecanoyl-CDPdiacylglycerol-serine O-phosphatidyltransferase (rxn10228), EC 2.7.8.8
   L-Serine + CDP-1,2-diisotetradecanoylglycerol -> H+ + CMP + Diisotetradecanoylphosphatidylserine  (cyrosol)

107. isotetradecanoyl-phosphatidylserine decarboxylase (rxn10234), EC 4.1.1.65
   2 H+ + Diisotetradecanoylphosphatidylserine <-> CO2 + Diisotetradecanoylphosphatidylethanolamine  (cyrosol)

108. 12-methyl-tetra-decanoyl-ACP:[acyl-carrier-protein] transferase (rxn05451), EC 2.3.1.0
   CoA + 12-methyl-tetra-decanoyl-ACP <-> ACP + fa4coa  (cyrosol)

109. 2-methylbutanoyl-CoA:[acyl-carrier-protein] transferase (rxn05358), EC 2.3.1.0
   ACP + 2-Methylbutyryl-CoA <-> CoA + 2-methylbutyryl-ACP  (cyrosol)

110. 4-methyl-3-oxo-hexanoyl-ACP:malonyl-[acyl-carrier-protein] C-acyltransferase (decarboxylating) (rxn05359), EC 2.3.1.0
   H+ + Malonyl-acyl-carrierprotein- + 2-methylbutyryl-ACP -> CO2 + ACP + 4-methyl-3-oxo-hexanoyl-ACP  (cyrosol)

111. tetradecanoyl-ACP:[acyl-carrier-protein] transferase (rxn05457), EC 2.3.1.1
   CoA + Myristoyl-ACP <-> ACP + Myristoyl-CoA  (cyrosol)

112. 15-methyl-hexa-decanoyl-ACP:[acyl-carrier-protein] transferase (rxn05454), EC 2.3.1.0
   CoA + 15-methyl-hexa-decanoyl-ACP <-> ACP + fa11coa  (cyrosol)

113. 4-methyl-3-oxo-hexanoyl-ACP:NADP+ oxidoreductase (rxn05360), EC 1.1.1.0
   H+ + NADPH + 4-methyl-3-oxo-hexanoyl-ACP <-> NADP + 4-methyl-3-hydroxy-hexanoyl-ACP  (cyrosol)

114. 4-methyl-3-hydroxy-hexanoyl-ACP hydro-lyase (rxn05361), EC 4.2.1.0
   4-methyl-3-hydroxy-hexanoyl-ACP -> H2O + 4-methyl-trans-hex-2-enoyl-ACP  (cyrosol)
   Genes: unknown gene

115. 4-methyl-trans-hex-2-enoyl-ACP:NAD+ oxidoreductase (A-specific) (rxn05433), EC 1.3.1.0
   H+ + NADH + 4-methyl-trans-hex-2-enoyl-ACP -> NAD + 4-methyl-hexanoyl-ACP  (cyrosol)
   Genes: unknown gene

116. 4-methyl-hexanoyl-ACP:malonyl-[acyl-carrier-protein] C-acyltransferase (decarboxylating) (rxn05363), EC 2.3.1.0
   H+ + Malonyl-acyl-carrierprotein- + 4-methyl-hexanoyl-ACP -> CO2 + ACP + 6-methyl-3-oxo-octanoyl-ACP  (cyrosol)

117. 6-methyl-3-oxo-octanoyl-ACP:NADP+ oxidoreductase (rxn05364), EC 1.1.1.0
   H+ + NADPH + 6-methyl-3-oxo-octanoyl-ACP <-> NADP + 6-methyl-3-hydroxy-octanoyl-ACP  (cyrosol)

118. 6-methyl-3-hydroxy-octanoyl-ACP hydro-lyase (rxn05365), EC 4.2.1.0
   6-methyl-3-hydroxy-octanoyl-ACP -> H2O + 6-methyl-trans-oct-2-enoyl-ACP  (cyrosol)
   Genes: unknown gene

119. 6-methyl-trans-oct-2-enoyl-ACP:NAD+ oxidoreductase (A-specific) (rxn05434), EC 1.3.1.0
   H+ + NADH + 6-methyl-trans-oct-2-enoyl-ACP -> NAD + 6-methyl-octanoyl-ACP  (cyrosol)
   Genes: unknown gene

120. 6-methyl-octanoyl-ACP:malonyl-[acyl-carrier-protein] C-acyltransferase (decarboxylating) (rxn05367), EC 2.3.1.0
   H+ + Malonyl-acyl-carrierprotein- + 6-methyl-octanoyl-ACP -> CO2 + ACP + 8-methyl-3-oxo-decanoyl-ACP  (cyrosol)

121. 8-methyl-3-oxo-decanoyl-ACP:NADP+ oxidoreductase (rxn05368), EC 1.1.1.0
   H+ + NADPH + 8-methyl-3-oxo-decanoyl-ACP <-> NADP + 8-methyl-3-hydroxy-decanoyl-ACP  (cyrosol)

122. 8-methyl-3-hydroxy-decanoyl-ACP hydro-lyase (rxn05369), EC 4.2.1.0
   8-methyl-3-hydroxy-decanoyl-ACP -> H2O + 8-methyl-trans-dec-2-enoyl-ACP  (cyrosol)
   Genes: unknown gene

123. 8-methyl-trans-dec-2-enoyl-ACP:NAD+ oxidoreductase (A-specific) (rxn05435), EC 1.3.1.0
   H+ + NADH + 8-methyl-trans-dec-2-enoyl-ACP -> NAD + 8-methyl-decanoyl-ACP  (cyrosol)
   Genes: unknown gene

124. 8-methyl-decanoyl-ACP:malonyl-[acyl-carrier-protein] C-acyltransferase (decarboxylating) (rxn05371), EC 2.3.1.0
   H+ + Malonyl-acyl-carrierprotein- + 8-methyl-decanoyl-ACP -> CO2 + ACP + 10-methyl-3-oxo-dodecanoyl-ACP  (cyrosol)

125. 10-methyl-3-oxo-dodecanoyl-ACP:NADP+ oxidoreductase (rxn05372), EC 1.1.1.0
   H+ + NADPH + 10-methyl-3-oxo-dodecanoyl-ACP <-> NADP + 10-methyl-3-hydroxy-dodecanoyl-ACP  (cyrosol)

126. 10-methyl-3-hydroxy-dodecanoyl-ACP hydro-lyase (rxn05373), EC 4.2.1.0
   10-methyl-3-hydroxy-dodecanoyl-ACP -> H2O + 10-methyl-trans-dodec-2-enoyl-ACP  (cyrosol)
   Genes: unknown gene

127. 10-methyl-trans-dodec-2-enoyl-ACP:NAD+ oxidoreductase (A-specific) (rxn05436), EC 1.3.1.0
   H+ + NADH + 10-methyl-trans-dodec-2-enoyl-ACP -> NAD + 10-methyl-dodecanoyl-ACP  (cyrosol)
   Genes: unknown gene

128. 10-methyl-dodecanoyl-ACP:malonyl-[acyl-carrier-protein] C-acyltransferase (decarboxylating) (rxn05375), EC 2.3.1.0
   H+ + Malonyl-acyl-carrierprotein- + 10-methyl-dodecanoyl-ACP -> CO2 + ACP + 12-methyl-3-oxo-tetra-decanoyl-ACP  (cyrosol)

129. 12-methyl-3-oxo-tetra-decanoyl-ACP:NADP+ oxidoreductase (rxn05376), EC 1.1.1.0
   H+ + NADPH + 12-methyl-3-oxo-tetra-decanoyl-ACP <-> NADP + 12-methyl-3-hydroxy-tetra-decanoyl-ACP  (cyrosol)

130. 12-methyl-3-hydroxy-tetra-decanoyl-ACP hydro-lyase (rxn05377), EC 4.2.1.0
   12-methyl-3-hydroxy-tetra-decanoyl-ACP -> H2O + 12-methyl-trans-tetra-dec-2-enoyl-ACP  (cyrosol)
   Genes: unknown gene

131. 12-methyl-trans-tetra-dec-2-enoyl-ACP:NAD+ oxidoreductase (A-specific) (rxn05437), EC 1.3.1.0
   H+ + NADH + 12-methyl-trans-tetra-dec-2-enoyl-ACP -> NAD + 12-methyl-tetra-decanoyl-ACP  (cyrosol)
   Genes: unknown gene

132. 12-methyl-tetra-decanoyl-ACP:malonyl-[acyl-carrier-protein] C-acyltransferase (decarboxylating) (rxn05379), EC 2.3.1.0
   H+ + Malonyl-acyl-carrierprotein- + 12-methyl-tetra-decanoyl-ACP -> CO2 + ACP + 14-methyl-3-oxo-hexa-decanoyl-ACP  (cyrosol)

133. 14-methyl-3-oxo-hexa-decanoyl-ACP:NADP+ oxidoreductase (rxn05380), EC 1.1.1.0
   H+ + NADPH + 14-methyl-3-oxo-hexa-decanoyl-ACP <-> NADP + 14-methyl-3-hydroxy-hexa-decanoyl-ACP  (cyrosol)

134. 14-methyl-3-hydroxy-hexa-decanoyl-ACP hydro-lyase (rxn05381), EC 4.2.1.0
   14-methyl-3-hydroxy-hexa-decanoyl-ACP -> H2O + 14-methyl-trans-hexa-dec-2-enoyl-ACP  (cyrosol)
   Genes: unknown gene

135. 14-methyl-trans-hexa-dec-2-enoyl-ACP:NAD+ oxidoreductase (A-specific) (rxn05438), EC 1.3.1.0
   H+ + NADH + 14-methyl-trans-hexa-dec-2-enoyl-ACP -> NAD + 14-methyl-hexa-decanoyl-ACP  (cyrosol)
   Genes: unknown gene

136. 5-methyl-3-oxo-hexanoyl-ACP:NADP+ oxidoreductase (rxn05385), EC 1.1.1.0
   H+ + NADPH + 5-methyl-3-oxo-hexanoyl-ACP <-> NADP + 5-methyl-3-hydroxy-hexanoyl-ACP  (cyrosol)

137. 5-methyl-3-hydroxy-hexanoyl-ACP hydro-lyase (rxn05386), EC 4.2.1.0
   5-methyl-3-hydroxy-hexanoyl-ACP -> H2O + 5-methyl-trans-hex-2-enoyl-ACP  (cyrosol)
   Genes: unknown gene

138. 5-methyl-trans-hex-2-enoyl-ACP:NAD+ oxidoreductase (A-specific) (rxn05439), EC 1.3.1.0
   H+ + NADH + 5-methyl-trans-hex-2-enoyl-ACP -> NAD + 5-methyl-hexanoyl-ACP  (cyrosol)
   Genes: unknown gene

139. 5-methyl-hexanoyl-ACP:malonyl-[acyl-carrier-protein] C-acyltransferase (decarboxylating) (rxn05388), EC 2.3.1.0
   H+ + Malonyl-acyl-carrierprotein- + 5-methyl-hexanoyl-ACP -> CO2 + ACP + 7-methyl-3-oxo-octanoyl-ACP  (cyrosol)

140. 7-methyl-3-oxo-octanoyl-ACP:NADP+ oxidoreductase (rxn05389), EC 1.1.1.0
   H+ + NADPH + 7-methyl-3-oxo-octanoyl-ACP <-> NADP + 7-methyl-3-hydroxy-octanoyl-ACP  (cyrosol)

141. 7-methyl-3-hydroxy-octanoyl-ACP hydro-lyase (rxn05390), EC 4.2.1.0
   7-methyl-3-hydroxy-octanoyl-ACP -> H2O + 7-methyl-trans-oct-2-enoyl-ACP  (cyrosol)
   Genes: unknown gene